One subsystem of GCA_042849935.1 (dienerlab/2026_strain_course), a genome-scale metabolic model of an organism or community that the file does not name: 4 reactions and 2 genes.

1. L-Glutamine amidohydrolase, EC 3.5.1.38, 3.5.1.1
   H2O + L-Glutamine => L-Glutamate + NH3  (cytosol)
   Genes: BAABZL010000001_1_4281
   KEGG R00256; MetaNetX MNXR100030

2. L-Asparagine amidohydrolase, EC 3.5.1.38, 3.5.1.1
   H2O + L-Asparagine => NH3 + L-Aspartate  (cytosol)
   Genes: BAABZL010000001_1_4281
   KEGG R00485; MetaNetX MNXR96056

3. L-Aspartate ammonia-lyase, EC 4.3.1.1
   L-Aspartate => NH3 + Fumarate  (cytosol)
   Genes: BAABZL010000001_1_4281 or BAABZL010000001_1_5784
   KEGG R00490; MetaNetX MNXR96099

4. D-Glutamine amidohydrolase, EC 3.5.1.38, 3.5.1.1
   H2O + D-Glutamine => NH3 + D-Glutamate  (cytosol)
   Genes: BAABZL010000001_1_4281
   KEGG R01579; MetaNetX MNXR107063

Subsystem: L-glutamine degradation I